One subsystem of filtered-Reactions.tbl (DriesClose/Validation-PaRMMoSaHN), a genome-scale metabolic model of an organism or community that the file does not name: 3 reactions and 3 genes.

1. L-Homoserine:NAD+ oxidoreductase, EC 1.1.1.3
   H+ + NADH + L-Aspartate4-semialdehyde → NAD + L-Homoserine  (cytosol)
   Genes: BCPNCO_05280
   KEGG R01773; MetaNetX MNXR100735

2. L-Homoserine:NADP+ oxidoreductase, EC 1.1.1.3
   H+ + NADPH + L-Aspartate4-semialdehyde → NADP + L-Homoserine  (cytosol)
   Genes: BCPNCO_05280
   KEGG R01775; MetaNetX MNXR100734

3. L-Aspartate-4-semialdehyde:NADP+ oxidoreductase (phosphorylating), EC 1.2.1.11
   Phosphate + NADP + L-Aspartate4-semialdehyde ⇌ H+ + NADPH + 4-Phospho-L-aspartate  (cytosol)
   Genes: BCPNCO_00135 or BCPNCO_03090
   KEGG R02291; MetaNetX MNXR96039

Genes: BCPNCO_05280, BCPNCO_00135, BCPNCO_03090

Subsystem: L-homoserine biosynthesis